Selenocompound metabolism - Bacillus sp. KICET-3
KEGG pathway bakc00450
Organism: Bacillus sp. KICET-3 (Prokaryotes > Bacteria > Bacilli > Bacillus)
The steps and any description are KEGG's general ones. This genome's genes are matched to them by orthology.
Only part of this genome's gene assignments is listed here.
Class: Metabolism > Metabolism of other amino acids

Reactions:
  Selenate => Adenylyl selenate. ATP + Selenate <=> Diphosphate + Adenylyl selenate (R04929, EC 2.7.7.4). Catalysed by sulfate adenylyltransferase: sat (R5H20_08930).
  L-Selenocystathionine => Selenohomocysteine. L-Selenocystathionine + H2O <=> Selenohomocysteine + Ammonia + Pyruvate (R04941, EC 4.4.1.13). Catalysed by cysteine-S-conjugate beta-lyase: metC (R5H20_06995).
